Valine, leucine and isoleucine degradation in Escherichia fergusonii ATCC 35469
Subsystem of Escherichia fergusonii ATCC 35469 (cgj-tang/MAMBO_MCMC_run), a genome-scale metabolic model of Escherichia fergusonii ATCC 35469. It holds 6 reactions and 6 genes.
The model file names no subsystems; reactions are grouped by the subsystem or pathway that their identifiers have in BiGG, VMH, KEGG or MetaCyc, so a group may be only a fragment of its pathway.

1. 3-hydroxyacyl-CoA dehydratase (3-hydroxyisobutyryl-CoA) (ECOAH12), EC 4.2.1.17
   2-Methylprop-2-enoyl-CoA + Water => (S)-3-Hydroxyisobutyryl-CoA  (cytosol)
   Genes: g.2499.peg.2472 or g.2499.peg.4193

2. 3-hydroxyacyl-CoA dehydrogenase (2-Methylacetoacetyl-CoA) (HACD9), EC 1.1.1.35
   (2S,3S)-3-hydroxy-2-methylbutanoyl-CoA(4-) + Nicotinamide adenine dinucleotide <=> 2-methylacetoacetyl-CoA(4-) + proton + Nicotinamide adenine dinucleotide - reduced  (cytosol)
   Genes: ((g.2499.peg.2472 or g.2499.peg.4193) and Unknown) or g.2499.peg.2472 or g.2499.peg.4193

3. 2-Methylacetyl-CoA thiolase (MACCOAT), EC 2.3.1.16
   2-methylacetoacetyl-CoA(4-) + Coenzyme A => Acetyl-CoA + Propanoyl-CoA  (cytosol)
   Genes: g.2499.peg.1055 or g.2499.peg.2331 or g.2499.peg.4321

4. 2-oxoisovalerate dehydrogenase (acylating; 4-methyl-2-oxopentaoate) (OIVD1r), EC 1.2.1.25
   4-methyl-2-oxopentanoate + Coenzyme A + Nicotinamide adenine dinucleotide <=> carbon dioxide + Isovaleryl-CoA + Nicotinamide adenine dinucleotide - reduced  (cytosol)
   Genes: Unknown

5. 2-oxoisovalerate dehydrogenase (acylating; 3-methyl-2-oxobutanoate) (OIVD2), EC 1.2.1.25
   3-methyl-2-oxobutanoate + Coenzyme A + Nicotinamide adenine dinucleotide => carbon dioxide + isobutyryl-CoA(4-) + Nicotinamide adenine dinucleotide - reduced  (cytosol)

6. 2-oxoisovalerate dehydrogenase (acylating; 3-methyl-2-oxopentanoate) (OIVD3), EC 1.2.1.25
   3-methyl-2-oxopentanoate + Coenzyme A + Nicotinamide adenine dinucleotide => 2-methylbutanoyl-CoA(4-) + carbon dioxide + Nicotinamide adenine dinucleotide - reduced  (cytosol)

Genes: g.2499.peg.2472, g.2499.peg.4193, Unknown, g.2499.peg.1055, g.2499.peg.2331, g.2499.peg.4321